SRR9206150.asm1 (Gibbons-Lab/2021_microbiome_course_data): Nucleotides and nucleic acids
Organism: an organism or community that the file does not name
7 reactions and 3 genes.
The model file names no subsystems; reactions are grouped by the subsystem or pathway that their identifiers have in BiGG, VMH, KEGG or MetaCyc, so a group may be only a fragment of its pathway.

reaction | equation | compartment | EC | gene rule | PMID
3  nucleotidase  3  AMP | 3 AMP + H2O <-> Adenosine + Phosphate | cytosol | 3.1.3.6 | k141_1_38 | -
3  nucleotidase  3  UMP | 3 UMP + H2O <-> Phosphate + Uridine | cytosol | 3.1.3.6 | k141_1_38 | -
3  nucleotidase  3  cMP | 3 CMP + H2O <-> Cytidine + Phosphate | cytosol | 3.1.3.6 | k141_1_38 | -
3  nucleotidase  guanosine 3  phosphate | Guanosine 3 phosphate + H2O <-> Guanosine + Phosphate | cytosol | 3.1.3.6 | k141_1_38 | -
Deoxycytidine kinase | ATP + Deoxycytidine -> ADP + DCMP + H+ | cytosol | 2.7.1.145, 2.7.1.213, 2.7.1.74 | k141_82_80 | -
Phosphoribosylformylglycinamidine synthase | ATP + N2-Formyl-N1-(5-phospho-D-ribosyl)glycinamide + L-Glutamine + H2O -> ADP + 2-(Formamido)-N1-(5-phospho-D-ribosyl)acetamidine + L-Glutamate + 2 H+ + Phosphate | cytosol | 6.3.5.3 | k141_97_13 | -
Uricase | 2 H2O + O2 + Urate -> Allantoin + CO2 + Hydrogen peroxide | cytosol | 1.7.3.3 | - | -